90245.4 (emmamglass/Bacterial_Pathogens_GENRE_Database): Fructose and mannose metabolism
Organism: Oligella urethralis
9 reactions and 10 genes.
The model file names no subsystems; reactions are grouped by the subsystem or pathway that their identifiers have in BiGG, VMH, KEGG or MetaCyc, so a group may be only a fragment of its pathway.
Gene identifiers with a prefix, such as ful:C4N20_04100, appear to be sequence matches in KEGG and can belong to other species.

- D-Mannose1-phosphate + GTP -> GDP-mannose + PPi in the cytosol. Mannose-1-Phosphate Guanylyltransferase (EC 2.7.7.13), encoded by ful:C4N20_04100 or nde:NIDE3388.
- D-Mannitol + NAD <-> D-Fructose + NADH + H+ in the cytosol. D-Mannitol:NAD+ 2-oxidoreductase (EC 1.1.1.11, 1.1.1.124, 1.1.1.138), encoded by psts:E05_23030.
- D-Fructose + Protein N-pros-phosphohistidine <-> D-fructose-1-phosphate + Protein histidine in the cytosol. Protein-N(pai)-phosphohistidine:sugar N(pai)-phosphotransferase (EC 2.7.1.69), encoded by mlh:MLEA_009080.
- D-fructose-1-phosphate <-> D-Glyceraldehyde + Glycerone-phosphate in the cytosol. D-Fructose 1-phosphate D-glyceraldehyde-3-phosphate-lyase (EC 4.1.2.13), encoded by our:CEQ07_09045.
- beta-D-Mannose + Protein N-pros-phosphohistidine <-> Protein histidine + D-mannose-6-phosphate in the cytosol. Protein-N(pai)-phosphohistidine:sugar N(pai)-phosphotransferase (EC 2.7.1.69), encoded by our:CEQ07_06430.
- D-mannose-6-phosphate <-> 6-O-phosphonato-beta-D-fructofuranose in the cytosol. D-mannose-6-phosphate aldose-ketose-isomerase (EC 5.3.1.8), encoded by fba:FIC_02146.
- D-Mannose1-phosphate <-> D-mannose-6-phosphate in the cytosol. D-Mannose 6-phosphate 1,6-phosphomutase (EC 5.4.2.8), encoded by our:CEQ07_09705.
- D-Mannitol + Protein N-pros-phosphohistidine <-> 1-O-phosphonato-D-mannitol + Protein histidine in the cytosol. Protein-N(pai)-phosphohistidine:sugar N(pai)-phosphotransferase (EC 2.7.1.69), encoded by dat:HRM2_08670.
- Levan + H2O <-> D-Fructose in the cytosol. beta-D-Fructan fructohydrolase (EC 3.2.1.80), encoded by marf:CJ739_2575.